Pyrimidine metabolism in Acetoanaerobium sticklandii DSM 519
Subsystem of EMBL GEMs Acetoanaerobium sticklandii DSM 519, a genome-scale metabolic model of Acetoanaerobium sticklandii DSM 519. It holds 4 reactions and 4 genes.
The model file names no subsystems; reactions are grouped by the subsystem or pathway that their identifiers have in BiGG, VMH, KEGG or MetaCyc, so a group may be only a fragment of its pathway.

1. DCMP deaminase, EC 3.5.4.12
   DCMP + H+ + H2O <=> DUMP + Ammonium  (cytosol)
   Genes: WP_013362339.1

2. Pyrimidine-nucleoside phosphorylase (cytosine), EC 2.4.2.2
   Cytosine + Alpha-D-Ribose 1-phosphate => Cytidine + Phosphate  (cytosol)
   Genes: WP_013361545.1

3. ITP:cytidine 5'-phosphotransferase, EC 2.7.1.48
   Cytidine + ITP => CMP + H+ + IDP  (cytosol)
   Genes: WP_013361821.1

4. Uridine kinase (ITP:Uridine), EC 2.7.1.48
   ITP + Uridine => H+ + IDP + UMP  (cytosol)
   Genes: WP_013361310.1 or WP_013361821.1

Genes: WP_013362339.1, WP_013361821.1, WP_013361545.1, WP_013361310.1